Path2Models BMID000000142206: Ether lipid metabolism
Organism: Bacillus thuringiensis HD-789
2 reactions and 1 gene.
The model assigns no subsystems; reactions are grouped by the KEGG pathway of their KEGG reaction, so a group may be only a fragment of its pathway. Arrows are two-way because the pipeline did not curate directions.

reaction | equation | compartment | EC | gene rule | PMID
MNXR17265_i: Plasmenylethanolamine ethanolamine phosphohydrolase | H(+) + phosphoethanolamine + 1-O-(alk-1-enyl)-2-O-acylglycerol ⇌ 1-(alk-1-enyl)-2-acyl-sn-glycero-3-phosphoethanolamine + H2O | intracellular | 3.1.4.3 | BTF1_01090 | -
MNXR17268_i: R07384 | H(+) + 1-(alk-1-enyl)-2-acyl-sn-glycero-3-phosphoethanolamine + CMP ⇌ 1-O-(alk-1-enyl)-2-O-acylglycerol + CDP-ethanolamine(1-) | intracellular | 2.7.8.1 | BTF1_01090 | -